output_orthofinder_from_HS (PaulineGHG/aucomana): 2-oxoglutarate decarboxylation to succinyl-CoA
Organism: an organism or community that the file does not name
3 reactions and 4 genes.

- 2-oxoglutarate + a [2-oxoglutarate dehydrogenase E2 protein] N6-lipoyl-L-lysine + H+ => a [2-oxoglutarate dehydrogenase E2 protein] N6-S-succinyldihydrolipoyl-L-lysine + CO2 in the cytosol. dihydrolipoyllysine-residue succinyltransferase, E2 component of oxoglutarate dehydrogenase, encoded by (ECIAI1_0114) or (ECIAI1_0700) or (ECIAI1_0699).
- CoA + a [2-oxoglutarate dehydrogenase E2 protein] N6-S-succinyldihydrolipoyl-L-lysine => succinyl-CoA + a [2-oxoglutarate dehydrogenase E2 protein] N6-dihydrolipoyl-L-lysine in the cytosol. dihydrolipoyllysine-residue succinyltransferase, E2 component of oxoglutarate dehydrogenase (succinyl-transferring) complex, encoded by (ECIAI1_0114) or (ECIAI1_0700).
- a [2-oxoglutarate dehydrogenase E2 protein] N6-dihydrolipoyl-L-lysine + NAD+ => a [2-oxoglutarate dehydrogenase E2 protein] N6-lipoyl-L-lysine + NADH + H+ in the cytosol. transcriptional regulator, GntR family, encoded by (ECIAI1_0114) or (ECIAI1_0700) or (ECIAI1_0110).

Genes: ECIAI1_0114, ECIAI1_0700, ECIAI1_0699, ECIAI1_0110